Anaplerotic Reactions in an organism or community that the file does not name
Subsystem of Model Exported from COBRA Toolbox (ZenglerLab/Thauera), a genome-scale metabolic model of an organism or community that the file does not name. It holds 7 reactions and 8 genes.

- Diphosphate + H2O → H+ + 2 Phosphate in the unknownCompartment1. Inorganic diphosphatase (EC 3.6.1.1), no gene assigned.
- Isocitrate → Glyoxylate + Succinate in the unknownCompartment1. Isocitrate lyase (EC 4.1.3.1), encoded by TMZ1T_RS06105.
- Acetyl-CoA + Glyoxylate + H2O → H+ + L-Malate + Coenzyme A in the unknownCompartment1. Malate synthase (EC 2.3.3.9), encoded by TMZ1T_RS15010.
- L-Malate + Nicotinamide adenine dinucleotide phosphate → Nicotinamide adenine dinucleotide phosphate - reduced + Pyruvate + CO2 in the unknownCompartment1. Malic enzyme (NADP) (EC 1.1.1.40), encoded by TMZ1T_RS05345 or TMZ1T_RS07785.
- Inorganic triphosphate + H2O → H+ + Phosphate + Diphosphate in the unknownCompartment1. Inorganic triphosphatase (EC 3.6.1.25), encoded by TMZ1T_RS14410 or TMZ1T_RS11270.
- Phosphoenolpyruvate + H2O + CO2 → H+ + Phosphate + Oxaloacetate in the unknownCompartment1. Phosphoenolpyruvate carboxylase (EC 4.1.1.31), encoded by TMZ1T_RS07065.
- ATP + Oxaloacetate → Phosphoenolpyruvate + ADP + CO2 in the unknownCompartment1. Phosphoenolpyruvate carboxykinase (EC 4.1.1.49), encoded by TMZ1T_RS05340.